A KEGG organism pathway
Organism: Thermobispora bispora (Prokaryotes > Bacteria > Actinomycetota > Thermobispora) (part 1 of 3)
The steps and any description are KEGG's general ones. This genome's genes are matched to them by orthology.

Reaction sequence 1
(1) Pyruvate <=> (S)-2-Acetolactate. (S)-2-Acetolactate + CO2 <=> 2 Pyruvate (R00226, EC 2.2.1.6). Catalysed by acetolactate synthase I/II/III large subunit: Tbis_1505, Tbis_1583, Tbis_2607, Tbis_2821; acetolactate synthase I/III small subunit: Tbis_2820.
(2) (S)-2-Acetolactate <=> 3-Hydroxy-3-methyl-2-oxobutanoic acid (R05071, EC 1.1.1.86). Catalysed by ketol-acid reductoisomerase: Tbis_2819.
(3) 3-Hydroxy-3-methyl-2-oxobutanoic acid <=> (R)-2,3-Dihydroxy-3-methylbutanoate. (R)-2,3-Dihydroxy-3-methylbutanoate + NADP+ <=> 3-Hydroxy-3-methyl-2-oxobutanoic acid + NADPH + H+ (R04440, EC 1.1.1.86). Catalysed by ketol-acid reductoisomerase: Tbis_2819.
* Alternative to steps 2-3: (S)-2-Acetolactate => (R)-2,3-Dihydroxy-3-methylbutanoate. (R)-2,3-Dihydroxy-3-methylbutanoate + NADP+ <=> (S)-2-Acetolactate + NADPH + H+ (R04439, EC 1.1.1.86). Catalysed by ketol-acid reductoisomerase: Tbis_2819.
(4) (R)-2,3-Dihydroxy-3-methylbutanoate <=> 3-Methyl-2-oxobutanoic acid. (R)-2,3-Dihydroxy-3-methylbutanoate <=> 3-Methyl-2-oxobutanoic acid + H2O (R04441, EC 4.2.1.9). Catalysed by dihydroxy-acid dehydratase: Tbis_2538.
(5) 3-Methyl-2-oxobutanoic acid <=> L-Valine. L-Valine + 2-Oxoglutarate <=> 3-Methyl-2-oxobutanoic acid + L-Glutamate (R01214, EC 2.6.1.42). Catalysed by branched-chain amino acid aminotransferase: Tbis_2096, Tbis_2811.
(6) New starting compound: 2-Oxobutanoate <=> (S)-2-Aceto-2-hydroxybutanoate. Pyruvate + 2-Oxobutanoate <=> (S)-2-Aceto-2-hydroxybutanoate + CO2 (R08648, EC 2.2.1.6). Catalysed by acetolactate synthase I/II/III large subunit: Tbis_1505, Tbis_1583, Tbis_2607, Tbis_2821; acetolactate synthase I/III small subunit: Tbis_2820.
(7) (S)-2-Aceto-2-hydroxybutanoate <=> (R)-3-Hydroxy-3-methyl-2-oxopentanoate (R05069, EC 1.1.1.86). Catalysed by ketol-acid reductoisomerase: Tbis_2819.
(8) (R)-3-Hydroxy-3-methyl-2-oxopentanoate <=> (R)-2,3-Dihydroxy-3-methylpentanoate. (R)-2,3-Dihydroxy-3-methylpentanoate + NADP+ <=> (R)-3-Hydroxy-3-methyl-2-oxopentanoate + NADPH + H+ (R05068, EC 1.1.1.86). Catalysed by ketol-acid reductoisomerase: Tbis_2819.
(9) (R)-2,3-Dihydroxy-3-methylpentanoate <=> (S)-3-Methyl-2-oxopentanoic acid. (R)-2,3-Dihydroxy-3-methylpentanoate <=> (S)-3-Methyl-2-oxopentanoic acid + H2O (R05070, EC 4.2.1.9). Catalysed by dihydroxy-acid dehydratase: Tbis_2538.
(10) (S)-3-Methyl-2-oxopentanoic acid <=> L-Isoleucine. L-Isoleucine + 2-Oxoglutarate <=> (S)-3-Methyl-2-oxopentanoic acid + L-Glutamate (R02199, EC 2.6.1.42). Catalysed by branched-chain amino acid aminotransferase: Tbis_2096, Tbis_2811.

Reaction sequence 2
(1) 5-Phospho-alpha-D-ribose 1-diphosphate <=> 1-(5-Phospho-D-ribosyl)-ATP. 1-(5-Phospho-D-ribosyl)-ATP + Diphosphate <=> ATP + 5-Phospho-alpha-D-ribose 1-diphosphate (R01071, EC 2.4.2.17). Catalysed by ATP phosphoribosyltransferase: Tbis_1963.
(2) 1-(5-Phospho-D-ribosyl)-ATP <=> Phosphoribosyl-AMP. 1-(5-Phospho-D-ribosyl)-ATP + H2O <=> Phosphoribosyl-AMP + Diphosphate (R04035, EC 3.6.1.31). Catalysed by phosphoribosyl-ATP pyrophosphohydrolase: Tbis_1964.
(3) Phosphoribosyl-AMP <=> 5-(5-Phospho-D-ribosylaminoformimino)-1-(5-phosphoribosyl)-imidazole-4-carboxamide. Phosphoribosyl-AMP + H2O <=> 5-(5-Phospho-D-ribosylaminoformimino)-1-(5-phosphoribosyl)-imidazole-4-carboxamide (R04037, EC 3.5.4.19). Catalysed by phosphoribosyl-AMP cyclohydrolase: Tbis_1446.
(4) 5-(5-Phospho-D-ribosylaminoformimino)-1-(5-phosphoribosyl)-imidazole-4-carboxamide <=> N-(5'-Phospho-D-1'-ribulosylformimino)-5-amino-1-(5''-phospho-D-ribosyl)-4-imidazolecarboxamide (R04640, EC 5.3.1.16). Catalysed by phosphoribosyl isomerase A: Tbis_1438.
(5) N-(5'-Phospho-D-1'-ribulosylformimino)-5-amino-1-(5''-phospho-D-ribosyl)-4-imidazolecarboxamide <=> D-erythro-1-(Imidazol-4-yl)glycerol 3-phosphate. N-(5'-Phospho-D-1'-ribulosylformimino)-5-amino-1-(5''-phospho-D-ribosyl)-4-imidazolecarboxamide + L-Glutamine <=> D-erythro-1-(Imidazol-4-yl)glycerol 3-phosphate + 1-(5'-Phosphoribosyl)-5-amino-4-imidazolecarboxamide + L-Glutamate (R04558, EC 4.3.2.10). Catalysed by imidazole glycerol-phosphate synthase subunit HisF: Tbis_1440; imidazole glycerol-phosphate synthase subunit HisH: Tbis_1437.
(6) D-erythro-1-(Imidazol-4-yl)glycerol 3-phosphate <=> 3-(Imidazol-4-yl)-2-oxopropyl phosphate. D-erythro-1-(Imidazol-4-yl)glycerol 3-phosphate <=> 3-(Imidazol-4-yl)-2-oxopropyl phosphate + H2O (R03457, EC 4.2.1.19). Catalysed by imidazoleglycerol-phosphate dehydratase: Tbis_1436.
(7) 3-(Imidazol-4-yl)-2-oxopropyl phosphate <=> L-Histidinol phosphate. L-Histidinol phosphate + 2-Oxoglutarate <=> 3-(Imidazol-4-yl)-2-oxopropyl phosphate + L-Glutamate (R03243, EC 2.6.1.9). Catalysed by histidinol-phosphate aminotransferase: Tbis_0166, Tbis_1435.
(8) L-Histidinol phosphate <=> L-Histidinol. L-Histidinol phosphate + H2O <=> L-Histidinol + Orthophosphate (R03013, EC 3.1.3.15). Catalysed by histidinol-phosphatase: Tbis_2929.
(9) L-Histidinol <=> L-Histidinal. L-Histidinol + NAD+ <=> L-Histidinal + NADH + H+ (R03012, EC 1.1.1.23). Catalysed by histidinol dehydrogenase: Tbis_1434.
(10) L-Histidinal <=> L-Histidine. L-Histidinal + H2O + NAD+ <=> L-Histidine + NADH + H+ (R01163, EC 1.1.1.23). Catalysed by histidinol dehydrogenase: Tbis_1434.

Reaction sequence 3
(1) L-Glutamyl-tRNA(Glu) <=> (S)-4-Amino-5-oxopentanoate. L-Glutamyl-tRNA(Glu) + NADPH + H+ <=> (S)-4-Amino-5-oxopentanoate + tRNA(Glu) + NADP+ (R04109, EC 1.2.1.70). Catalysed by glutamyl-tRNA reductase: Tbis_0261.
(2) (S)-4-Amino-5-oxopentanoate <=> 5-Aminolevulinate. 5-Aminolevulinate <=> (S)-4-Amino-5-oxopentanoate (R02272, EC 5.4.3.8). Catalysed by glutamate-1-semialdehyde 2,1-aminomutase: Tbis_0266.
(3) 5-Aminolevulinate <=> Porphobilinogen. 2 5-Aminolevulinate <=> Porphobilinogen + 2 H2O (R00036, EC 4.2.1.24). Catalysed by porphobilinogen synthase: Tbis_0264.
(4) Porphobilinogen <=> Hydroxymethylbilane. 4 Porphobilinogen + H2O <=> Hydroxymethylbilane + 4 Ammonia (R00084, EC 2.5.1.61). Catalysed by hydroxymethylbilane synthase: Tbis_0262.
(5) Hydroxymethylbilane <=> Uroporphyrinogen III. Hydroxymethylbilane <=> Uroporphyrinogen III + H2O (R03165, EC 4.2.1.75). Catalysed by uroporphyrinogen III methyltransferase / synthase: Tbis_0263.
(6) Uroporphyrinogen III <=> Precorrin 2. 2 S-Adenosyl-L-methionine + Uroporphyrinogen III <=> 2 S-Adenosyl-L-homocysteine + Precorrin 2 (R03194, EC 2.1.1.107). Catalysed by uroporphyrin-III C-methyltransferase / precorrin-2 dehydrogenase / sirohydrochlorin ferrochelatase: Tbis_2561; uroporphyrinogen III methyltransferase / synthase: Tbis_0263.
(7) Precorrin 2 <=> Sirohydrochlorin. Precorrin 2 + NAD+ <=> Sirohydrochlorin + NADH + H+ (R03947, EC 1.3.1.76). Catalysed by uroporphyrin-III C-methyltransferase / precorrin-2 dehydrogenase / sirohydrochlorin ferrochelatase: Tbis_2561.
(8) Sirohydrochlorin <=> Siroheme. Siroheme + 2 H+ <=> Fe2+ + Sirohydrochlorin (R02864, EC 4.99.1.4). Catalysed by uroporphyrin-III C-methyltransferase / precorrin-2 dehydrogenase / sirohydrochlorin ferrochelatase: Tbis_2561.

Reaction sequence 4
(1) Chorismate <=> Anthranilate. Chorismate + Ammonia <=> Anthranilate + Pyruvate + H2O (R00985, EC 4.1.3.27). Catalysed by anthranilate synthase: Tbis_1688. Alternatively: Chorismate + L-Glutamine <=> Anthranilate + Pyruvate + L-Glutamate (R00986, EC 4.1.3.27). Catalysed by anthranilate synthase: Tbis_1688.
(2) Anthranilate <=> N-(5-Phospho-D-ribosyl)anthranilate. N-(5-Phospho-D-ribosyl)anthranilate + Diphosphate <=> Anthranilate + 5-Phospho-alpha-D-ribose 1-diphosphate (R01073, EC 2.4.2.18). Catalysed by anthranilate phosphoribosyltransferase: Tbis_1298.
(3) N-(5-Phospho-D-ribosyl)anthranilate <=> 1-(2-Carboxyphenylamino)-1-deoxy-D-ribulose 5-phosphate (R03509, EC 5.3.1.24). Catalysed by phosphoribosyl isomerase A: Tbis_1438.
(4) 1-(2-Carboxyphenylamino)-1-deoxy-D-ribulose 5-phosphate <=> Indoleglycerol phosphate. 1-(2-Carboxyphenylamino)-1-deoxy-D-ribulose 5-phosphate <=> Indoleglycerol phosphate + CO2 + H2O (R03508, EC 4.1.1.48). Catalysed by indole-3-glycerol phosphate synthase: Tbis_1450.
(5) Indoleglycerol phosphate <=> L-Tryptophan. L-Serine + Indoleglycerol phosphate <=> L-Tryptophan + D-Glyceraldehyde 3-phosphate + H2O (R02722, EC 4.2.1.20). Catalysed by tryptophan synthase alpha chain: Tbis_1452; tryptophan synthase beta chain: Tbis_1451; tryptophan synthase beta chain: Tbis_3218.

Reaction sequence 5
(1) Acetyl-CoA + Oxaloacetate <=> Citrate. Citrate + CoA <=> Acetyl-CoA + H2O + Oxaloacetate (R00351, EC 2.3.3.1, 2.3.3.5). Catalysed by citrate synthase: Tbis_0520, Tbis_0663.
(2) Citrate <=> cis-Aconitate. Citrate <=> cis-Aconitate + H2O (R01325, EC 4.2.1.3). Catalysed by aconitate hydratase: Tbis_2276.
(3) cis-Aconitate <=> Isocitrate. Isocitrate <=> cis-Aconitate + H2O (R01900, EC 4.2.1.3). Catalysed by aconitate hydratase: Tbis_2276.
(4) Isocitrate <=> Glyoxylate. Isocitrate <=> Succinate + Glyoxylate (R00479, EC 4.1.3.1). Catalysed by isocitrate/methylisocitrate lyase: Tbis_1865.
(5) Acetyl-CoA + Glyoxylate <=> (S)-Malate. (S)-Malate + CoA <=> Acetyl-CoA + H2O + Glyoxylate (R00472, EC 2.3.3.9). Catalysed by malate synthase: Tbis_1139.
(6) (S)-Malate <=> Oxaloacetate. (S)-Malate + NAD+ <=> Oxaloacetate + NADH + H+ (R00342, EC 1.1.1.37). Catalysed by malate dehydrogenase: Tbis_2659.

Reaction sequence 6
(1) L-Aspartate <=> 4-Phospho-L-aspartate. ATP + L-Aspartate <=> ADP + 4-Phospho-L-aspartate (R00480, EC 2.7.2.4). Catalysed by aspartate kinase: Tbis_3528.
(2) 4-Phospho-L-aspartate <=> L-Aspartate 4-semialdehyde. L-Aspartate 4-semialdehyde + Orthophosphate + NADP+ <=> 4-Phospho-L-aspartate + NADPH + H+ (R02291, EC 1.2.1.11). Catalysed by aspartate-semialdehyde dehydrogenase: Tbis_3527.
(3) L-Aspartate 4-semialdehyde <=> L-Homoserine. L-Homoserine + NAD+ <=> L-Aspartate 4-semialdehyde + NADH + H+ (R01773, EC 1.1.1.3). Catalysed by homoserine dehydrogenase: Tbis_0879. Alternatively: L-Homoserine + NADP+ <=> L-Aspartate 4-semialdehyde + NADPH + H+ (R01775, EC 1.1.1.3). Catalysed by homoserine dehydrogenase: Tbis_0879.
(4) L-Homoserine <=> O-Phospho-L-homoserine. ATP + L-Homoserine <=> ADP + O-Phospho-L-homoserine (R01771, EC 2.7.1.39). Catalysed by homoserine kinase: Tbis_0885.
(5) O-Phospho-L-homoserine <=> L-Threonine. O-Phospho-L-homoserine + H2O <=> L-Threonine + Orthophosphate (R01466, EC 4.2.3.1). Catalysed by threonine synthase: Tbis_0884, Tbis_3301.

Reaction sequence 7
(1) Ammonia <=> L-Glutamine. ATP + L-Glutamate + Ammonia <=> ADP + Orthophosphate + L-Glutamine (R00253, EC 6.3.1.2). Catalysed by glutamine synthetase: Tbis_1258, Tbis_1262, Tbis_1738.
(2) L-Glutamine <=> Carbamoyl phosphate. 2 ATP + L-Glutamine + HCO3- + H2O <=> 2 ADP + Orthophosphate + L-Glutamate + Carbamoyl phosphate (R00575, EC 6.3.5.5). Catalysed by carbamoyl-phosphate synthase large subunit: Tbis_1355; carbamoyl-phosphate synthase small subunit: Tbis_1354.
(3) Carbamoyl phosphate <=> L-Citrulline. Carbamoyl phosphate + L-Ornithine <=> Orthophosphate + L-Citrulline (R01398, EC 2.1.3.3). Catalysed by ornithine carbamoyltransferase: Tbis_2027.
(4) L-Citrulline <=> N-(L-Arginino)succinate. ATP + L-Citrulline + L-Aspartate <=> AMP + Diphosphate + N-(L-Arginino)succinate (R01954, EC 6.3.4.5). Catalysed by argininosuccinate synthase: Tbis_2025.
(5) N-(L-Arginino)succinate <=> L-Arginine. N-(L-Arginino)succinate <=> Fumarate + L-Arginine (R01086, EC 4.3.2.1). Catalysed by argininosuccinate lyase: Tbis_2024.
(6) L-Arginine <=> CO2 + Ammonia. L-Arginine + 2 H2O <=> L-Ornithine + CO2 + 2 Ammonia (R13308, EC 3.5.3.27). Catalysed by arginine dihydrolase: Tbis_1169.

Reaction sequence 8
(1) 3-Methyl-2-oxobutanoic acid + Acetyl-CoA <=> alpha-Isopropylmalate. alpha-Isopropylmalate + CoA <=> Acetyl-CoA + 3-Methyl-2-oxobutanoic acid + H2O (R01213, EC 2.3.3.13). Catalysed by 2-isopropylmalate synthase: Tbis_1165, Tbis_2809.
(2) alpha-Isopropylmalate <=> (2R,3S)-3-Isopropylmalate. alpha-Isopropylmalate <=> 2-Isopropylmaleate + H2O (R03968, EC 4.2.1.33). Catalysed by 3-isopropylmalate/(R)-2-methylmalate dehydratase large subunit: Tbis_2802; 3-isopropylmalate/(R)-2-methylmalate dehydratase small subunit: Tbis_2801. Then: (2R,3S)-3-Isopropylmalate <=> 2-Isopropylmaleate + H2O (R04001, EC 4.2.1.33). Catalysed by 3-isopropylmalate/(R)-2-methylmalate dehydratase large subunit: Tbis_2802; 3-isopropylmalate/(R)-2-methylmalate dehydratase small subunit: Tbis_2801.
(3) (2R,3S)-3-Isopropylmalate => 4-Methyl-2-oxopentanoate. (2R,3S)-3-Isopropylmalate + NAD+ <=> (2S)-2-Isopropyl-3-oxosuccinate + NADH + H+ (R04426, EC 1.1.1.85). Catalysed by 3-isopropylmalate dehydrogenase: Tbis_2812. Then: 4-Methyl-2-oxopentanoate + CO2 <=> (2S)-2-Isopropyl-3-oxosuccinate (R01652). Non-enzymatic.

Reaction sequence 9
(1) Dimethylallyl diphosphate + Isopentenyl diphosphate <=> Geranyl diphosphate. Dimethylallyl diphosphate + Isopentenyl diphosphate <=> Diphosphate + Geranyl diphosphate (R01658, EC 2.5.1.1). Catalysed by geranylgeranyl diphosphate synthase, type I: Tbis_1344.
(2) Geranyl diphosphate + Isopentenyl diphosphate <=> trans,trans-Farnesyl diphosphate. Geranyl diphosphate + Isopentenyl diphosphate <=> Diphosphate + trans,trans-Farnesyl diphosphate (R02003, EC 2.5.1.10). Catalysed by geranylgeranyl diphosphate synthase, type I: Tbis_1344.
(3) trans,trans-Farnesyl diphosphate + Isopentenyl diphosphate <=> Geranylgeranyl diphosphate. trans,trans-Farnesyl diphosphate + Isopentenyl diphosphate <=> Diphosphate + Geranylgeranyl diphosphate (R02061, EC 2.5.1.29). Catalysed by geranylgeranyl diphosphate synthase, type I: Tbis_1344.

Reaction sequence 10 (genes listed for only part of it)
(1) L-Glutamate <=> L-Glutamyl-tRNA(Glu). tRNA(Glu) + L-Glutamate + ATP <=> L-Glutamyl-tRNA(Glu) + Diphosphate + AMP (R05578, EC 6.1.1.17). Catalysed by glutamyl-tRNA synthetase: Tbis_2805.
(2) L-Glutamyl-tRNA(Glu) <=> (S)-4-Amino-5-oxopentanoate. Reaction R04109 (Tbis_0261), as in step 1 of reaction sequence 3.
(3) (S)-4-Amino-5-oxopentanoate <=> 5-Aminolevulinate. Reaction R02272 (Tbis_0266), as in step 2 of reaction sequence 3.
(4) 5-Aminolevulinate <=> Porphobilinogen. Reaction R00036 (Tbis_0264), as in step 3 of reaction sequence 3.
(5) Porphobilinogen <=> Hydroxymethylbilane. Reaction R00084 (Tbis_0262), as in step 4 of reaction sequence 3.
(6) Hydroxymethylbilane <=> Uroporphyrinogen III. Reaction R03165 (Tbis_0263), as in step 5 of reaction sequence 3.
(7) Uroporphyrinogen III <=> Coproporphyrinogen III. Uroporphyrinogen III <=> Coproporphyrinogen III + 4 CO2 (R03197, EC 4.1.1.37). Catalysed by uroporphyrinogen decarboxylase: Tbis_2264.
(8) Coproporphyrinogen III <=> Protoporphyrinogen IX. Reaction R03220 or R06895. No gene is listed for this step.
(9) Protoporphyrinogen IX <=> Protoporphyrin. Protoporphyrinogen IX + 3 Oxygen <=> Protoporphyrin + 3 Hydrogen peroxide (R03222, EC 1.3.3.4). Catalysed by protoporphyrinogen/coproporphyrinogen III oxidase: Tbis_2262.
(10) Protoporphyrin <=> Heme. Protoporphyrin + Fe2+ <=> Heme + 2 H+ (R00310, EC 4.98.1.1). Catalysed by protoporphyrin/coproporphyrin ferrochelatase: Tbis_2301.

Reaction sequence 11 (genes listed for only part of it)
(1) GTP <=> 2,5-Diamino-6-(5-phospho-D-ribosylamino)pyrimidin-4(3H)-one. GTP + 4 H2O <=> Formate + 2,5-Diamino-6-(5-phospho-D-ribosylamino)pyrimidin-4(3H)-one + 2 Orthophosphate (R00425, EC 3.5.4.25). Catalysed by 3,4-dihydroxy 2-butanone 4-phosphate synthase / GTP cyclohydrolase II: Tbis_1374.
(2) 2,5-Diamino-6-(5-phospho-D-ribosylamino)pyrimidin-4(3H)-one <=> 5-Amino-6-(5'-phosphoribosylamino)uracil. 2,5-Diamino-6-(5-phospho-D-ribosylamino)pyrimidin-4(3H)-one + H2O <=> 5-Amino-6-(5'-phosphoribosylamino)uracil + Ammonia (R03459, EC 3.5.4.26). Catalysed by diaminohydroxyphosphoribosylaminopyrimidine deaminase / 5-amino-6-(5-phosphoribosylamino)uracil reductase: Tbis_1371.
(3) 5-Amino-6-(5'-phosphoribosylamino)uracil <=> 5-Amino-6-(5'-phospho-D-ribitylamino)uracil. 5-Amino-6-(5'-phospho-D-ribitylamino)uracil + NADP+ <=> 5-Amino-6-(5'-phosphoribosylamino)uracil + NADPH + H+ (R03458, EC 1.1.1.193). Catalysed by diaminohydroxyphosphoribosylaminopyrimidine deaminase / 5-amino-6-(5-phosphoribosylamino)uracil reductase: Tbis_1371.
(4) 5-Amino-6-(5'-phospho-D-ribitylamino)uracil <=> 5-Amino-6-(1-D-ribitylamino)uracil. Reaction R07280. No gene is listed for this step.
(5) New starting compound: D-Ribulose 5-phosphate <=> L-3,4-Dihydroxybutan-2-one 4-phosphate. D-Ribulose 5-phosphate <=> L-3,4-Dihydroxybutan-2-one 4-phosphate + Formate (R07281, EC 4.1.99.12). Catalysed by 3,4-dihydroxy 2-butanone 4-phosphate synthase / GTP cyclohydrolase II: Tbis_1374.
(6) 5-Amino-6-(1-D-ribitylamino)uracil + L-3,4-Dihydroxybutan-2-one 4-phosphate <=> 6,7-Dimethyl-8-(D-ribityl)lumazine. 5-Amino-6-(1-D-ribitylamino)uracil + L-3,4-Dihydroxybutan-2-one 4-phosphate <=> 6,7-Dimethyl-8-(D-ribityl)lumazine + 2 H2O + Orthophosphate (R04457, EC 2.5.1.78). Catalysed by 6,7-dimethyl-8-ribityllumazine synthase: Tbis_1375.
(7) 6,7-Dimethyl-8-(D-ribityl)lumazine <=> Riboflavin. 2 6,7-Dimethyl-8-(D-ribityl)lumazine <=> Riboflavin + 5-Amino-6-(1-D-ribitylamino)uracil (R00066, EC 2.5.1.9). Catalysed by riboflavin synthase: Tbis_1372.
(8) Riboflavin <=> FMN. ATP + Riboflavin <=> ADP + FMN (R00549, EC 2.7.1.26). Catalysed by riboflavin kinase / FMN adenylyltransferase: Tbis_1066.
(9) FMN <=> FAD. ATP + FMN <=> Diphosphate + FAD (R00161, EC 2.7.7.2). Catalysed by riboflavin kinase / FMN adenylyltransferase: Tbis_1066.

Reaction sequence 12 (genes listed for only part of it)
(1) D-Glyceraldehyde 3-phosphate + Pyruvate <=> 1-Deoxy-D-xylulose 5-phosphate. Pyruvate + D-Glyceraldehyde 3-phosphate <=> 1-Deoxy-D-xylulose 5-phosphate + CO2 (R05636, EC 2.2.1.7). Catalysed by 1-deoxy-D-xylulose-5-phosphate synthase: Tbis_2270.
(2) 1-Deoxy-D-xylulose 5-phosphate <=> 2-C-Methyl-D-erythritol 4-phosphate. 2-C-Methyl-D-erythritol 4-phosphate + NADP+ <=> 1-Deoxy-D-xylulose 5-phosphate + NADPH + H+ (R05688, EC 1.1.1.267). Catalysed by 1-deoxy-D-xylulose-5-phosphate reductoisomerase: Tbis_1039.
(3) 2-C-Methyl-D-erythritol 4-phosphate <=> 4-(Cytidine 5'-diphospho)-2-C-methyl-D-erythritol. Reaction R05633. No gene is listed for this step.
(4) 4-(Cytidine 5'-diphospho)-2-C-methyl-D-erythritol <=> 2-Phospho-4-(cytidine 5'-diphospho)-2-C-methyl-D-erythritol. 4-(Cytidine 5'-diphospho)-2-C-methyl-D-erythritol + ATP <=> 2-Phospho-4-(cytidine 5'-diphospho)-2-C-methyl-D-erythritol + ADP (R05634, EC 2.7.1.148). Catalysed by 4-diphosphocytidyl-2-C-methyl-D-erythritol kinase: Tbis_3165.
(5) 2-Phospho-4-(cytidine 5'-diphospho)-2-C-methyl-D-erythritol <=> 2-C-Methyl-D-erythritol 2,4-cyclodiphosphate. 2-Phospho-4-(cytidine 5'-diphospho)-2-C-methyl-D-erythritol <=> 2-C-Methyl-D-erythritol 2,4-cyclodiphosphate + CMP (R05637, EC 4.6.1.12). Catalysed by 2-C-methyl-D-erythritol 2,4-cyclodiphosphate synthase: Tbis_0502.
(6) 2-C-Methyl-D-erythritol 2,4-cyclodiphosphate <=> 1-Hydroxy-2-methyl-2-butenyl 4-diphosphate. 2-C-Methyl-D-erythritol 2,4-cyclodiphosphate + 2 Reduced ferredoxin <=> 1-Hydroxy-2-methyl-2-butenyl 4-diphosphate + H2O + 2 Oxidized ferredoxin (R08689, EC 1.17.7.1). Catalysed by (E)-4-hydroxy-3-methylbut-2-enyl-diphosphate synthase: Tbis_1041. Alternatively: 1-Hydroxy-2-methyl-2-butenyl 4-diphosphate + H2O + Oxidized flavodoxin <=> 2-C-Methyl-D-erythritol 2,4-cyclodiphosphate + Reduced flavodoxin (R10859, EC 1.17.7.3). Catalysed by (E)-4-hydroxy-3-methylbut-2-enyl-diphosphate synthase: Tbis_1041.
(7) 1-Hydroxy-2-methyl-2-butenyl 4-diphosphate <=> Isopentenyl diphosphate. 1-Hydroxy-2-methyl-2-butenyl 4-diphosphate + 2 Reduced ferredoxin + 2 H+ <=> Isopentenyl diphosphate + 2 Oxidized ferredoxin + H2O (R05884, EC 1.17.7.4). Catalysed by 4-hydroxy-3-methylbut-2-en-1-yl diphosphate reductase: Tbis_3065.
(8) Isopentenyl diphosphate <=> Dimethylallyl diphosphate (R01123, EC 5.3.3.2). Catalysed by isopentenyl-diphosphate Delta-isomerase: Tbis_3569.

Reaction sequence 13 (genes listed for only part of it)
(1) L-Aspartate <=> 4-Phospho-L-aspartate. Reaction R00480 (Tbis_3528), as in step 1 of reaction sequence 6.
(2) 4-Phospho-L-aspartate <=> L-Aspartate 4-semialdehyde. Reaction R02291 (Tbis_3527), as in step 2 of reaction sequence 6.
(3) L-Aspartate 4-semialdehyde <=> (2S,4S)-4-Hydroxy-2,3,4,5-tetrahydrodipicolinate. L-Aspartate 4-semialdehyde + Pyruvate <=> (2S,4S)-4-Hydroxy-2,3,4,5-tetrahydrodipicolinate + H2O (R10147, EC 4.3.3.7). Catalysed by 4-hydroxy-tetrahydrodipicolinate synthase: Tbis_1080.
(4) (2S,4S)-4-Hydroxy-2,3,4,5-tetrahydrodipicolinate <=> 2,3,4,5-Tetrahydrodipicolinate. 2,3,4,5-Tetrahydrodipicolinate + NAD+ + H2O <=> (2S,4S)-4-Hydroxy-2,3,4,5-tetrahydrodipicolinate + NADH + H+ (R04198, EC 1.17.1.8). Catalysed by 4-hydroxy-tetrahydrodipicolinate reductase: Tbis_1070. Alternatively: 2,3,4,5-Tetrahydrodipicolinate + NADP+ + H2O <=> (2S,4S)-4-Hydroxy-2,3,4,5-tetrahydrodipicolinate + NADPH + H+ (R04199, EC 1.17.1.8). Catalysed by 4-hydroxy-tetrahydrodipicolinate reductase: Tbis_1070.
(5) 2,3,4,5-Tetrahydrodipicolinate <=> LL-2,6-Diaminoheptanedioate. Reaction R07613. No gene is listed for this step.
(6) LL-2,6-Diaminoheptanedioate <=> meso-2,6-Diaminoheptanedioate (R02735, EC 5.1.1.7). Catalysed by diaminopimelate epimerase: Tbis_1131.
(7) meso-2,6-Diaminoheptanedioate <=> L-Lysine. meso-2,6-Diaminoheptanedioate <=> L-Lysine + CO2 (R00451, EC 4.1.1.20). Catalysed by diaminopimelate decarboxylase: Tbis_0878, Tbis_2972.

Reaction sequence 14 (genes listed for only part of it)
(1) Chorismate <=> Isochorismate (R01717, EC 5.4.4.2). Catalysed by menaquinone-specific isochorismate synthase: Tbis_1717.
(2) Isochorismate <=> 2-Succinyl-5-enolpyruvyl-6-hydroxy-3-cyclohexene-1-carboxylate. Isochorismate + 2-Oxoglutarate <=> 2-Succinyl-5-enolpyruvyl-6-hydroxy-3-cyclohexene-1-carboxylate + CO2 (R08165, EC 2.2.1.9). Catalysed by 2-succinyl-5-enolpyruvyl-6-hydroxy-3-cyclohexene-1-carboxylate synthase: Tbis_1708.
(3) 2-Succinyl-5-enolpyruvyl-6-hydroxy-3-cyclohexene-1-carboxylate <=> (1R,6R)-6-Hydroxy-2-succinylcyclohexa-2,4-diene-1-carboxylate. Reaction R08166. No gene is listed for this step.
(4) (1R,6R)-6-Hydroxy-2-succinylcyclohexa-2,4-diene-1-carboxylate <=> 2-Succinylbenzoate. 2-Succinylbenzoate + H2O <=> (1R,6R)-6-Hydroxy-2-succinylcyclohexa-2,4-diene-1-carboxylate (R04031, EC 4.2.1.113). Catalysed by o-succinylbenzoate synthase: Tbis_2001, Tbis_2170.
(5) 2-Succinylbenzoate <=> 2-Succinylbenzoyl-CoA. ATP + 2-Succinylbenzoate + CoA <=> AMP + Diphosphate + 2-Succinylbenzoyl-CoA (R04030, EC 6.2.1.26). Catalysed by o-succinylbenzoate---CoA ligase: Tbis_1706.
(6) 2-Succinylbenzoyl-CoA <=> 1,4-Dihydroxy-2-naphthoyl-CoA. 2-Succinylbenzoyl-CoA <=> 1,4-Dihydroxy-2-naphthoyl-CoA + H2O (R07263, EC 4.1.3.36). Catalysed by naphthoate synthase: Tbis_1707.
(7) 1,4-Dihydroxy-2-naphthoyl-CoA <=> 1,4-Dihydroxy-2-naphthoate. Reaction R07262. No gene is listed for this step.
(8) 1,4-Dihydroxy-2-naphthoate + all-trans-Polyprenyl diphosphate <=> Demethylmenaquinol. all-trans-Polyprenyl diphosphate + 1,4-Dihydroxy-2-naphthoate <=> Demethylmenaquinol + Diphosphate + CO2 (R10757, EC 2.5.1.74). Catalysed by 1,4-dihydroxy-2-naphthoate polyprenyltransferase: Tbis_1071.
(9) Demethylmenaquinol <=> Menaquinol. Demethylmenaquinol + S-Adenosyl-L-methionine <=> Menaquinol + S-Adenosyl-L-homocysteine (R09736, EC 2.1.1.163). Catalysed by demethylmenaquinone methyltransferase / 2-methoxy-6-polyprenyl-1,4-benzoquinol methylase: Tbis_0278.

Reaction sequence 15
(1) Phosphoenolpyruvate + D-Erythrose 4-phosphate <=> 2-Dehydro-3-deoxy-D-arabino-heptonate 7-phosphate. Phosphoenolpyruvate + D-Erythrose 4-phosphate + H2O <=> 2-Dehydro-3-deoxy-D-arabino-heptonate 7-phosphate + Orthophosphate (R01826, EC 2.5.1.54). Catalysed by 3-deoxy-7-phosphoheptulonate synthase: Tbis_1899; 3-deoxy-7-phosphoheptulonate synthase: Tbis_1328, Tbis_1424.
(2) 2-Dehydro-3-deoxy-D-arabino-heptonate 7-phosphate <=> 3-Dehydroquinate. 2-Dehydro-3-deoxy-D-arabino-heptonate 7-phosphate <=> 3-Dehydroquinate + Orthophosphate (R03083, EC 4.2.3.4). Catalysed by 3-dehydroquinate synthase: Tbis_2208.
(3) 3-Dehydroquinate <=> 3-Dehydroshikimate. 3-Dehydroquinate <=> 3-Dehydroshikimate + H2O (R03084, EC 4.2.1.10). Catalysed by 3-dehydroquinate dehydratase II: Tbis_2207.

This pathway is Biosynthesis of secondary metabolites - Thermobispora bispora.
KEGG pathway tbi01110
Class: Pathway map
